Menaquinone and Phylloquinone Biosynthesis in Corynebacterium glutamicum ATCC 13032
Subsystem of Corynebacterium_glutamicum_ATCC_13032_SEED_model (yw595/SEED), a genome-scale metabolic model of Corynebacterium glutamicum ATCC 13032. It holds 6 reactions and 6 genes.

- 2-Oxoglutarate + H+ + Isochorismate => CO2 + 2-Succinyl-5-enolpyruvyl-6-hydroxy-3-cyclohexene-1-carboxylate in the cytosol. 2-succinyl-5-enolpyruvyl-6-hydroxy-3-cyclohexene-1-carboxylate (EC 2.2.1.9), encoded by peg.498.
- 1-4-Dihydroxy-2-naphthoate + Phytyl diphosphate => CO2 + PPi + H+ + Demethylphylloquinone in the cytosol. rxn04673 (EC 2.5.1.-), encoded by peg.481.
- S-Adenosyl-L-methionine + Demethylphylloquinone => S-Adenosyl-homocysteine + H+ + Vitamin K1 in the cytosol. rxn04674 (EC 2.1.1.-), encoded by peg.502.
- SHCHC => H2O + Succinylbenzoate in the cytosol. O-succinylbenzoate-CoA synthase (EC 4.2.1.-), encoded by peg.497.
- ATP + CoA + H+ + Succinylbenzoate => PPi + AMP + Succinylbenzoyl-CoA in the cytosol. O-Succinylbenzoate:CoA ligase (AMP-forming) (EC 6.2.1.26), encoded by peg.483.
- H+ + Succinylbenzoyl-CoA => H2O + 1,4-Dihydroxy-2-naphthoyl-CoA in the cytosol. rxn05024 (EC 4.1.3.36), encoded by peg.494.